Butanoate metabolism in an organism or community that the file does not name
Subsystem of H. lacustris strain nies (asaldivar93/haematococcus_lacustris), a genome-scale metabolic model of an organism or community that the file does not name. It holds 8 reactions and 8 genes.
The model file names no subsystems; reactions are grouped by the subsystem or pathway that their identifiers have in BiGG, VMH, KEGG or MetaCyc, so a group may be only a fragment of its pathway.

- butanal + H+ + NADPH => butan-1-ol + NADP(+) in the cytoplasm. butanol synthase (NADPH) (EC 1.1.1.-, 1.1.1.1, 1.1.1.188, 1.1.1.2, 1.1.1.21), encoded by KAJ9526487.1.
- acetoacetyl-CoA + H+ + NADPH <=> 3-hydroxybutanoyl-CoA + NADP(+) in the cytoplasm. 3-Hydroxybutanoyl-CoA:NADP+ oxidoreductase (EC 1.1.1.157, 1.1.1.35), encoded by KAJ9515858.1.
- (R)-3-hydroxybutanoate + NAD(+) <=> acetoacetate + H+ + NADH in the mitochondrion. 3-Hydroxybutanoate:NAD+ oxidoreductase, mitochondria (EC 1.1.1.30), encoded by KAJ9516979.1.
- 2-(1-hydroxyethyl)thiamine diphosphate + pyruvate => (2S)-2-acetolactate + thiamine diphosphate in the mitochondrion. 2-Acetolactate pyruvate-lyase (carboxylating), mitochondria (EC 2.2.1.6), encoded by KAJ9505178.1.
- 2-(1-hydroxyethyl)thiamine diphosphate + pyruvate => (2S)-2-acetolactate + thiamine diphosphate in the chloroplast. 2-Acetolactate pyruvate-lyase (carboxylating), chloroplast (EC 2.2.1.6), encoded by KAJ9524279.1.
- (R)-3-hydroxybutanoate + NAD(+) <=> acetoacetate + H+ + NADH in the glyoxysome. 3-Hydroxybutanoate:NAD+ oxidoreductase, glyoxysome (EC 1.1.1.30), encoded by KAJ9507826.1 or KAJ9534811.1 or KAJ9534746.1 or KAJ9516979.1.
- acetoacetyl-CoA + H+ + NADPH <=> 3-hydroxybutanoyl-CoA + NADP(+) in the mitochondrion. 3-Hydroxybutanoyl-CoA:NADP+ oxidoreductase, mitochondria (EC 1.1.1.157, 1.1.1.35), encoded by KAJ9515858.1.
- butanal + H+ + NADH => butan-1-ol + NAD(+) in the cytoplasm. butanol synthase (EC 1.1.1.-, 1.1.1.1, 1.1.1.2, 1.1.1.21), encoded by KAJ9526487.1.

Genes: KAJ9526487.1, KAJ9516979.1, KAJ9505178.1, KAJ9515858.1, KAJ9524279.1, KAJ9507826.1, KAJ9534811.1, KAJ9534746.1